Vitamin B6 metabolism - Brucella melitensis M28
KEGG pathway bmz00750
Organism: Brucella melitensis M28 (Prokaryotes > Bacteria > Alphaproteobacteria > Brucella)
Derived from the reference map by orthology, which does not show that the pathway is active here.
Only part of this genome's gene assignments is listed here.
Class: Metabolism > Metabolism of cofactors and vitamins

Pyridoxal phosphate biosynthesis, erythrose-4P => pyridoxal-P (module M00124, partly present)
(1) D-Erythrose 4-phosphate <=> 4-Phospho-D-erythronate. Reaction R01825.
(2) 4-Phospho-D-erythronate <=> 2-Oxo-3-hydroxy-4-phosphobutanoate. Reaction R04210.
(3) 2-Oxo-3-hydroxy-4-phosphobutanoate <=> O-Phospho-4-hydroxy-L-threonine. O-Phospho-4-hydroxy-L-threonine + 2-Oxoglutarate <=> 2-Oxo-3-hydroxy-4-phosphobutanoate + L-Glutamate (R05085, EC 2.6.1.52). Catalysed by phosphoserine aminotransferase: serC (BM28_A1689).
(4) O-Phospho-4-hydroxy-L-threonine => 2-Amino-3-oxo-4-phosphonooxybutyrate. O-Phospho-4-hydroxy-L-threonine + NAD+ <=> 2-Amino-3-oxo-4-phosphonooxybutyrate + NADH + H+ (R05681, EC 1.1.1.262). Catalysed by 4-hydroxythreonine-4-phosphate dehydrogenase: pdxA (BM28_A0691).
(5) 2-Amino-3-oxo-4-phosphonooxybutyrate => 3-Amino-2-oxopropyl phosphate. 2-Amino-3-oxo-4-phosphonooxybutyrate <=> 3-Amino-2-oxopropyl phosphate + CO2 (R07406, EC 1.1.1.262). Catalysed by 4-hydroxythreonine-4-phosphate dehydrogenase: pdxA.
(6) 3-Amino-2-oxopropyl phosphate => Pyridoxine phosphate. 3-Amino-2-oxopropyl phosphate + 1-Deoxy-D-xylulose 5-phosphate <=> Pyridoxine phosphate + Orthophosphate + 2 H2O (R05838, EC 2.6.99.2). Catalysed by pyridoxine 5-phosphate synthase: pdxJ (BM28_A1395).
(7) Pyridoxine phosphate => Pyridoxal phosphate. Pyridoxine phosphate + Oxygen <=> Hydrogen peroxide + Pyridoxal phosphate (R00278, EC 1.4.3.5). Catalysed by pyridoxamine 5'-phosphate oxidase: pdxH (BM28_A0439).

Further reactions
Pyridoxine <=> Pyridoxal. Pyridoxine + Oxygen <=> Pyridoxal + Hydrogen peroxide (R01711, EC 1.4.3.5). Catalysed by pyridoxamine 5'-phosphate oxidase: pdxH.
Pyridoxamine phosphate => Pyridoxal phosphate. Pyridoxamine phosphate + H2O + Oxygen <=> Pyridoxal phosphate + Ammonia + Hydrogen peroxide (R00277, EC 1.4.3.5). Catalysed by pyridoxamine 5'-phosphate oxidase: pdxH.
Pyridoxamine <=> Pyridoxal. Pyridoxamine + H2O + Oxygen <=> Pyridoxal + Ammonia + Hydrogen peroxide (R01710, EC 1.4.3.5). Catalysed by pyridoxamine 5'-phosphate oxidase: pdxH.
